One subsystem of Path2Models BMID000000142839, a genome-scale metabolic model of Bacillus amyloliquefaciens Y2: 9 reactions and 5 genes.
The model assigns no subsystems; reactions are grouped by the KEGG pathway of their KEGG reaction, so a group may be only a fragment of its pathway. Arrows are two-way because the pipeline did not curate directions.

1. ATP:pyridoxal 5'-phosphotransferase, EC 2.7.1.35
   H(+) + pyridoxamine 5'-phosphate(1-) + ADP <-> ATP + pyridoxaminium(1+)  (intracellular)
   Genes: MUS_4189

2. pyridoxamine-5'-phosphate phosphohydrolase, EC 3.1.3.74
   H2O + pyridoxamine 5'-phosphate(1-) <-> pyridoxaminium(1+) + phosphate  (intracellular)
   Genes: MUS_4189

3. ATP:pyridoxine 5'-phosphotransferase, EC 2.7.1.-, 2.7.1.35
   H(+) + pyridoxine 5'-phosphate(2-) + ADP <-> ATP + pyridoxine  (intracellular)
   Genes: MUS_4189

4. pyridoxine-5'-phosphate phosphohydrolase, EC 3.1.3.74
   H2O + pyridoxine 5'-phosphate(2-) <-> pyridoxine + phosphate  (intracellular)
   Genes: MUS_4189

5. O-Phospho-4-hydroxy-L-threonine phospho-lyase (adding water), EC 4.2.3.1
   H2O + 4-(phosphonooxy)-L-threonine <-> 4-hydroxy-L-threonine + phosphate  (intracellular)
   Genes: MUS_3525

6. O-Phospho-4-hydroxy-L-threonine:2-oxoglutarate aminotransferase, EC 2.6.1.52
   2-oxoglutarate + 4-(phosphonooxy)-L-threonine <-> (R)-3-hydroxy-2-oxo-4-(phosphonatoooxy)butanoate + L-glutamate  (intracellular)
   Genes: MUS_1051

7. Pyridoxal 5-phosphate synthase, EC 4.3.3.6
   H(+) + pyridoxal 5'-phosphate + 3 H2O + L-glutamate + phosphate <-> D-ribulose 5-phosphate(2-) + L-glutamine zwitterion + D-glyceraldehyde 3-phosphate  (intracellular)
   Genes: MUS_0014 or MUS_0013

8. ATP:pyridoxal 5'-phosphotransferase, EC 2.7.1.35
   H(+) + pyridoxal 5'-phosphate + ADP <-> ATP + pyridoxal  (intracellular)
   Genes: MUS_4189

9. pyridoxal-5'-phosphate phosphohydrolase, EC 3.1.3.74
   pyridoxal + phosphate <-> pyridoxal 5'-phosphate + H2O  (intracellular)
   Genes: MUS_4189

Genes: MUS_0014, MUS_0013, MUS_4189, MUS_3525, MUS_1051

Subsystem: Vitamin B6 metabolism